Lipids in an organism or community that the file does not name
Subsystem of W292_S349.asm1 (Gibbons-Lab/2023_cdiff_venturelli), a genome-scale metabolic model of an organism or community that the file does not name. It holds 3 reactions and 1 gene.
The model file names no subsystems; reactions are grouped by the subsystem or pathway that their identifiers have in BiGG, VMH, KEGG or MetaCyc, so a group may be only a fragment of its pathway.

- Decanoyl CoA + NAD+ <=> Trans-Dec-2-enoyl-CoA + H+ + NADH in the cytosol. Acyl CoA dehydrogenase  decanoyl CoA (EC 1.3.99.3), encoded by W292_S349_k141_8_69.
- Dodecanoyl CoA n C120CoA + NAD+ <=> H+ + NADH + Trans Dodec 2 enoyl CoA in the cytosol. Acyl CoA dehydrogenase  dodecanoyl CoA, encoded by W292_S349_k141_8_69.
- NAD+ + Palmitoyl-CoA (n-C16:0CoA) <=> H+ + Trans-Hexadec-2-enoyl-CoA + NADH in the cytosol. Acyl-CoA dehydrogenase (hexadecanoyl-CoA), encoded by W292_S349_k141_8_69.